AGORA2 Escherichia coli O104 H4 str 11 4632 C4: Purine synthesis
Organism: Escherichia coli O104 H4 str 11 4632 C4
13 reactions and 13 genes.

reaction | equation | compartment | EC | gene rule | PMID
ADSL1r: adenylsuccinate lyase | N6-(1,2-Dicarboxyethyl)-AMP ⇌ AMP + Fumarate | cytosol | 4.3.2.2 | (WP_000423729.1 or EUNG_RS19715) or (WP_000423729.1 or EUNG_RS19715) | -
ADSL2r: adenylosuccinate lyase | (S)-2-[5-Amino-1-(5-phospho-D-ribosyl)imidazole-4-carboxamido]succinate ⇌ 5-Amino-1-(5-Phospho-D-ribosyl)imidazole-4-carboxamide + Fumarate | cytosol | 4.3.2.2 | (EUNG_RS19715 or WP_000423729.1) or (EUNG_RS19715 or WP_000423729.1) | -
AICART: Phosphoribosylaminoimidazolecarboxamide Formyltransferase | 10-Formyltetrahydrofolate + 5-Amino-1-(5-Phospho-D-ribosyl)imidazole-4-carboxamide ⇌ 5-Formamido-1-(5-phospho-D-ribosyl)imidazole-4-carboxamide + 5,6,7,8-Tetrahydrofolate | cytosol | 2.1.2.3 | 1068620.3.4496_12.peg | -
IMPC: IMP Cyclohydrolase | H2O + IMP ⇌ 5-Formamido-1-(5-phospho-D-ribosyl)imidazole-4-carboxamide | cytosol | 2.1.2.3, 3.5.4.10 | 1068620.3.4496_12.peg | -
GLUPRT: Glutamine Phosphoribosyldiphosphate Amidotransferase | L-glutamine + H2O + 5-Phospho-alpha-D-ribose 1-diphosphate → L-glutamate + Diphosphate + 5-Phospho-beta-D-ribosylamine | cytosol | 2.4.2.14 | 1068620.3.2565.peg | -
PRAGS: phosphoribosylglycinamide synthetase | ATP + Glycine + 5-Phospho-beta-D-ribosylamine → ADP + N1-(5-Phospho-D-ribosyl)glycinamide + H+ + phosphate | cytosol | 6.3.4.13 | 1068620.3.4495.peg | -
GARFTi: phosphoribosylglycinamide formyltransferase, irreversible | 10-Formyltetrahydrofolate + N1-(5-Phospho-D-ribosyl)glycinamide → N2-Formyl-N1-(5-phospho-D-ribosyl)glycinamide + H+ + 5,6,7,8-Tetrahydrofolate | cytosol | 2.1.2.2 | 1068620.3.2018_4.peg or 1068620.3.2772_3.peg | -
PRFGS: Phosphoribosylformylglycinamidine Synthase | ATP + N2-Formyl-N1-(5-phospho-D-ribosyl)glycinamide + L-glutamine + H2O → ADP + 2-(Formamido)-N1-(5-phospho-D-ribosyl)acetamidine + L-glutamate + H+ + phosphate | cytosol | 6.3.5.3 | 1068620.3.2833_5_6.peg or 1068620.3.2833_5_6.peg | -
PRAIS: phosphoribosylaminoimidazole synthase | ATP + 2-(Formamido)-N1-(5-phospho-D-ribosyl)acetamidine → ADP + 5-amino-1-(5-phospho-D-ribosyl)imidazole + 2 H+ + phosphate | cytosol | 6.3.3.1 | 1068620.3.2771_8.peg | -
AIRC4: Phosphoribosylaminoimidazole carboxylase | 5-amino-1-(5-phospho-D-ribosyl)imidazole + ATP + Bicarbonate → 5-amino-1-(5-phospho-D-ribosyl)imidazole-4-carboxylate + ADP + H+ + phosphate | cytosol | 4.1.1.21 | 1068620.3.344_9.peg | -
PRASCSi: phosphoribosylaminoimidazolesuccinocarboxamide synthase | 5-amino-1-(5-phospho-D-ribosyl)imidazole-4-carboxylate + L-aspartate + ATP → (S)-2-[5-Amino-1-(5-phospho-D-ribosyl)imidazole-4-carboxamido]succinate + ADP + H+ + phosphate | cytosol | 6.3.2.6 | 1068620.3.2745_10.peg | -
GART: GAR transformylase-T | ATP + Formate + N1-(5-Phospho-D-ribosyl)glycinamide → ADP + N2-Formyl-N1-(5-phospho-D-ribosyl)glycinamide + H+ + phosphate | cytosol | 2.1.2.- | EUNG_RS15665 | -
INSK: Insosine Kinase | ATP + Inosine → ADP + H+ + IMP | cytosol | 2.7.1.73 | EUNG_RS23765 | -